GCA_001077535.2 (dienerlab/2026_strain_course): succinate fermentation to butanoate
Organism: an organism or community that the file does not name
15 reactions and 15 genes.

- Propionate + Lactoyl-CoA <-> H+ + L-Lactate + Propionyl-CoA in the cytosol. lactoyl-CoA:propanoate CoA-transferase (EC 2.8.3.1, 2.8.3.8), encoded by CP011968_1_2637 and CP011968_1_2638. KEGG R01449; MetaNetX MNXR106999.
- Acetyl-CoA + Propionate <-> Acetate + Propionyl-CoA in the cytosol. Acetyl-CoA:propanoate CoA-transferase (EC 2.8.3.1, 2.8.3.8), encoded by CP011968_1_2637 and CP011968_1_2638. KEGG R00928; MetaNetX MNXR106755.
- Acetate + Butyryl-CoA <-> Acetyl-CoA + Butyrate in the cytosol. Butanoyl-CoA:acetate CoA-transferase (EC 2.8.3.1, 2.8.3.8), encoded by CP011968_1_2637 and CP011968_1_2638. KEGG R01179; MetaNetX MNXR106854.
- Acetate + Acetoacetyl-CoA <-> Acetyl-CoA + Acetoacetate in the cytosol. Acetoacetyl-CoA:acetate CoA-transferase (EC 2.8.3.1, 2.8.3.8), encoded by CP011968_1_2637 and CP011968_1_2638. KEGG R01359; MetaNetX MNXR95193.
- Acetyl-CoA + 4-Hydroxybutanoate -> Acetate + 4-Hydroxybutyryl-CoA in the cytosol. acetyl-CoA: 4-hydroxybutanoate CoA transferase (EC 2.8.3.-), encoded by CP011968_1_2290. KEGG R05336; MetaNetX MNXR109494.
- Acetate + Lactoyl-CoA <-> H+ + L-Lactate + Acetyl-CoA in the cytosol. rxn03798 (EC 2.8.3.1, 2.8.3.8), encoded by CP011968_1_2637 and CP011968_1_2638. KEGG R05508; MetaNetX MNXR109644.
- H+ + Acetyl-CoA + 3-Hydroxy-5-oxohexanoate <-> Acetate + 3-Hydroxy-5-oxohexanoyl-CoA in the cytosol. 3-hydroxy-5-oxohexanoyl-CoA:acetate CoA-transferase (EC 2.8.3.1, 2.8.3.8), encoded by CP011968_1_2637 and CP011968_1_2638. KEGG R07832; MetaNetX MNXR111417.
- Acetate + Acyl-CoA -> H+ + Acetyl-CoA + Alkanate in the cytosol. Acyl-CoA:acetate CoA-transferase (EC 2.8.3.1, 2.8.3.8), encoded by CP011968_1_2637 and CP011968_1_2638. KEGG R00393; MetaNetX MNXR106511.
- Acetyl-CoA + Hexanoate <-> Acetate + Hexanoyl-CoA in the cytosol. Acetyl-CoA:hexanoate-CoA transferase (EC 2.8.3.1, 2.8.3.8), encoded by CP011968_1_2637 and CP011968_1_2638.
- Acetyl-CoA + Succinate <-> Acetate + Succinyl-CoA in the cytosol. RXN-8807 (EC 2.8.3.18), encoded by CP011968_1_2290 or CP011968_1_2294.
- H+ + NADPH + Succinyl-CoA <-> NADP + CoA + 4-Oxobutanoate in the cytosol. succinate-semialdehyde:NADP+ oxidoreductase (CoA-acylating) (EC 1.2.1.76), encoded by CP011968_1_1854 or CP011968_1_2293.
- NAD + 4-Hydroxybutanoate <-> H+ + NADH + 4-Oxobutanoate in the cytosol. 4-Hydroxybutanoate:NAD+ oxidoreductase (EC 1.1.1.61), encoded by CP011968_1_2289. KEGG R01644; MetaNetX MNXR100140.
- 4-Hydroxybutyryl-CoA -> H2O + 3-Butenoyl-CoA in the cytosol. 4-hydroxybutanoyl-CoA hydro-lyase (EC 4.2.1.120), encoded by CP011968_1_2292. KEGG R05337; MetaNetX MNXR95008.
- 4-Hydroxybutyryl-CoA -> H2O + Crotonyl-CoA in the cytosol. 4-hydroxybutanoyl-CoA dehydratase (EC 4.2.1.120), encoded by CP011968_1_2292.
- 2 NADH + Crotonyl-CoA + 2 Oxidizedferredoxin -> 2 NAD + Butyryl-CoA + 2 Reducedferredoxin in the cytosol. Butyryl-CoA dehydrogenase (Etf complex) (EC 1.3.1.109), encoded by CP011968_1_1024 or CP011968_1_1025 or CP011968_1_1118 or CP011968_1_480 or CP011968_1_481 or CP011968_1_852 or CP011968_1_853.